Cardiolipin Biosynthesis CL(14:0/18:1(9Z)/16:0/22:6(4Z,7Z,10Z,13Z,16Z,19Z)) (SMP0220958)

Organism: Homo sapiens
Category: Metabolic

Summary
Cardiolipin (CL) is an important component of the inner mitochondrial membrane where it constitutes about 20% of the total lipid composition. It is essential for the optimal function of numerous enzymes that are involved in mitochondrial energy metabolism (Wikipedia). Cardiolipin biosynthesis occurs mainly in the mitochondria, but there also exists an alternative synthesis route for CDP-diacylglycerol that takes place in the endoplasmic reticulum. This second route may supplement this pathway. All membrane-localized enzymes are coloured dark green in the image. First, dihydroxyacetone phosphate (or glycerone phosphate) from glycolysis is used by the cytosolic enzyme glycerol-3-phosphate dehydrogenase [NAD(+)] to synthesize sn-glycerol 3-phosphate. Second, the mitochondrial outer membrane enzyme glycerol-3-phosphate acyltransferase esterifies an acyl-group to the sn-1 position of sn-glycerol 3-phosphate to form 1-acyl-sn-glycerol 3-phosphate (lysophosphatidic acid or LPA). Third, the enzyme 1-acyl-sn-glycerol-3-phosphate acyltransferase converts LPA into phosphatidic acid (PA or 1,2-diacyl-sn-glycerol 3-phosphate) by esterifying an acyl-group to the sn-2 position of the glycerol backbone. PA is then transferred to the inner mitochondrial membrane to continue cardiolipin synthesis. Fourth, magnesium-dependent phosphatidate cytidylyltransferase catalyzes the conversion of PA into CDP-diacylglycerol. Fifth, CDP-diacylglycerol--glycerol-3-phosphate 3-phosphatidyltransferase synthesizes phosphatidylglycerophosphate (PGP). Sixth, phosphatidylglycerophosphatase and protein-tyrosine phosphatase dephosphorylates PGP to form phosphatidylglycerol (PG). Last, cardiolipin synthase catalyzes the synthesis of cardiolipin by transferring a phosphatidyl group from a second CDP-diacylglycerol to PG. It requires a divalent metal cation cofactor.

Reactions among these elements
1. Dihydroxyacetone phosphate + NADH => Glycerol 3-phosphate + NAD; catalysed by Glycerol-3-phosphate dehydrogenase [NAD(+)], cytoplasmic (GPD1)
2. CDP-DG(14:0/18:1(9Z)) + Glycerol 3-phosphate => PGP(14:0/18:1(9Z)) + Cytidine monophosphate; catalysed by CDP-diacylglycerol--glycerol-3-phosphate 3-phosphatidyltransferase, mitochondrial
3. Tetradecanoyl-CoA  + Glycerol 3-phosphate => Coenzyme A + LysoPA(14:0/0:0); catalysed by Glycerol-3-phosphate acyltransferase (GPAM), glycerol-3-phosphate acyltransferase
4. LysoPA(14:0/0:0) + Oleoyl-CoA => Coenzyme A + PA(14:0/18:1(9Z)); catalysed by 1-Acyl-sn-glycerol-3-phosphate acyltransferase epsilon

Proteins
Glycerol-3-phosphate dehydrogenase [NAD(+)], cytoplasmic (GPD1, P21695); 1-Acyl-sn-glycerol-3-phosphate acyltransferase epsilon (AGPAT5, Q9NUQ2); Phosphatidate cytidylyltransferase 2 (CDS2, O95674); CDP-diacylglycerol--glycerol-3-phosphate 3-phosphatidyltransferase, mitochondrial (PGS1, Q32NB8); Phosphatidylglycerophosphatase and protein-tyrosine phosphatase 1 (PTPMT1, Q8WUK0); Cardiolipin synthase (CRLS1, Q9UJA2); Glycerol-3-phosphate acyltransferase

Genes in the diagram
GPAM

Metabolites
CDP-DG(14:0/18:1(9Z)); Coenzyme A; Cytidine monophosphate; Cytidine triphosphate; Dihydroxyacetone phosphate; Glycerol 3-phosphate; Hydrogen Ion; LysoPA(14:0/0:0); NAD; NADH; Oleoyl-CoA; PA(14:0/18:1(9Z)); PG(16:0/16:0); PGP(14:0/18:1(9Z)); Phosphate; Pyrophosphate; Tetradecanoyl-CoA ; Water

References
PMID 16678169, PMID 21173190, PMID 22409430, PMID 18238778, PMID 16460752, PMID 24549054, PMID 7772607, PMID 14702039, PMID 17974005